One subsystem of Ltho_smetana (saranicolesousa/S4WC), a genome-scale metabolic model of an organism or community that the file does not name: 42 reactions and 5 genes.
The model file names no subsystems; reactions are grouped by the subsystem or pathway that their identifiers have in BiGG, VMH, KEGG or MetaCyc, so a group may be only a fragment of its pathway.

reaction | equation | compartment | EC | gene rule | PMID
enoyl-CoA hydratase (4.2.1.-|2.3.1.-) | (R)-3-hydroxy-decanoyl-[acp] + 2 H+ => H2O + (2E)-decenoyl-[acp] | cytosol | 4.2.1.-, 2.3.1.- | - | -
enoyl-CoA hydratase (4.2.1.-|2.3.1.-) | (R)-3-hydroxy-dodecanoyl-[acp] + 2 H+ => H2O + (2E)-dodecenoyl-[acp] | mitochondrion | 4.2.1.-, 2.3.1.- | - | -
enoyl-CoA hydratase (4.2.1.-|2.3.1.-) | (R)-3-hydroxy-palmitoyl-[acp] + 2 H+ => H2O + (2E)-hexadecenoyl-[acp] | cytosol | 4.2.1.-, 2.3.1.- | - | -
enoyl-CoA hydratase (4.2.1.-|2.3.1.-) | (R)-3-hydroxy-palmitoyl-[acp] + 2 H+ => H2O + (2E)-hexadecenoyl-[acp] | mitochondrion | 4.2.1.-, 2.3.1.- | - | -
enoyl-CoA hydratase (4.2.1.-|2.3.1.-) | (R)-3-hydroxy-stearoyl-[acp] + 2 H+ => H2O + (2E)-octadecenoyl-[acp] | cytosol | 4.2.1.-, 2.3.1.- | - | -
enoyl-CoA hydratase (4.2.1.-|2.3.1.-) | (R)-3-hydroxy-tetradecanoyl-[acp] + 4 H+ => H2O + (2E)-tetradecenoyl-[acp] | cytosol | 4.2.1.-, 2.3.1.- | - | -
acetyl-CoA:carbon-dioxide ligase (ADP-forming) (6.4.1.2) | acetyl-CoA(4-) + ATP(4-) + hydrogencarbonate => ADP(3-) + H+ + malonyl-CoA(5-) + phosphate | cytosol | 6.4.1.2, 6.3.4.14 | XP_002551722.1 | -
Malonyl-CoA:[acyl-carrier-protein] S-malonyltransferase (2.3.1.39|2.3.1.85|2.3.1.86|2.3.1.-) | holo-[acp] + malonyl-CoA(5-) <=> coenzyme A(4-) + malonyl-[acp] | cytosol | 2.3.1.39, 2.3.1.85, 2.3.1.86, 2.3.1.- | XP_002553365.1 | -
acetyl-CoA:[acyl-carrier-protein] S-acetyltransferase (2.3.1.38) | acyl-carrier protein + coenzyme A(4-) <=> acyl-CoA + holo-[acp] | cytosol | 2.3.1.38, 2.3.1.85, 2.3.1.86, 2.3.1.- | XP_002553365.1 | -
[acyl-carrier-protein] S-acetyltransferase (2.3.1.38) | holo-[acp] + acetyl-CoA(4-) <=> acetyl-[acp] + coenzyme A(4-) + H+ | cytosol | 2.3.1.38, 2.3.1.85, 2.3.1.86, 2.3.1.- | XP_002553365.1 | -
fatty-acyl-CoA synthase (2.3.1.41|2.3.1.85|2.3.1.86|2.3.1.179|2.3.1.-) | acetyl-[acp] + H+ + malonyl-[acp] => holo-[acp] + acetoacetyl-[acp] + CO2 | cytosol | 2.3.1.41, 2.3.1.85, 2.3.1.86, 2.3.1.179, 2.3.1.- | XP_002551645.1 | -
[acyl-carrier-protein] S-acyltransferase (3.1.38|2.3.1.85|2.3.1.86|2.3.1.-) | butyryl-[acp] + coenzyme A(4-) <=> holo-[acp] + butyryl-CoA(4-) | cytosol | 2.3.1.38, 2.3.1.85, 2.3.1.86, 2.3.1.- | XP_002553365.1 | -
[acyl-carrier-protein] S-acyltransferase (2.3.1.38|2.3.1.39) | decanoyl-[acp] + coenzyme A(4-) <=> holo-[acp] + decanoyl-CoA | cytosol | 2.3.1.38, 2.3.1.85, 2.3.1.86, 2.3.1.- | XP_002553365.1 | -
[acyl-carrier-protein] S-acyltransferase (2.3.1.38|2.3.1.39) | dodecanoyl-[acp] + coenzyme A(4-) <=> holo-[acp] + dodecanoyl-CoA | cytosol | 2.3.1.38, 2.3.1.85, 2.3.1.86, 2.3.1.- | XP_002553365.1 | -
[acyl-carrier-protein] S-acyltransferase (2.3.1.38|2.3.1.39) | palmitoyl-[acp] + coenzyme A(4-) <=> holo-[acp] + palmitoyl-CoA(4-) | cytosol | 2.3.1.38, 2.3.1.85, 2.3.1.86, 2.3.1.- | XP_002553365.1 | -
[acyl-carrier-protein] S-acyltransferase (2.3.1.38|2.3.1.39) | hexanoyl-[acp] + coenzyme A(4-) <=> holo-[acp] + hexanoyl-CoA(4-) | cytosol | 2.3.1.38, 2.3.1.85, 2.3.1.86, 2.3.1.- | XP_002553365.1 | -
[acyl-carrier-protein] S-acyltransferase (2.3.1.38|2.3.1.39) | octanoyl-[acp] + coenzyme A(4-) <=> holo-[acp] + octanoyl-CoA(4-) | cytosol | 2.3.1.38, 2.3.1.85, 2.3.1.86, 2.3.1.- | XP_002553365.1 | -
[acyl-carrier-protein] S-acyltransferase (2.3.1.38|2.3.1.39) | stearoyl-[acp] + coenzyme A(4-) <=> holo-[acp] + stearoyl-CoA(4-) | cytosol | 2.3.1.38, 2.3.1.85, 2.3.1.86, 2.3.1.- | XP_002553365.1 | -
[acyl-carrier-protein] S-acyltransferase (2.3.1.38|2.3.1.39) | tetradecanoyl-[acp] + coenzyme A(4-) <=> holo-[acp] + myristoyl-CoA(4-) | cytosol | 2.3.1.38, 2.3.1.85, 2.3.1.86, 2.3.1.- | XP_002553365.1 | -
3-oxoacyl-[acyl-carrier-protein] reductase (1.1.1.100) | acetoacetyl-[acp] + NADPH(4-) => (R)-3-hydroxy-butanoyl-[acp] + NADP(3-) | cytosol | 1.1.1.100 | XP_002551802.1 or XP_002553078.1 | -
dodecanoyl-[acyl-carrier-protein]:malonyl-[acyl-carrier-protein] C-acyltransferase (decarboxylating) (2.3.1.41) | dodecanoyl-[acp] + malonyl-[acp] => 3-oxo-tetradecanoyl-[acp] + holo-[acp] + CO2 + 3 H+ | cytosol | 2.3.1.41, 2.3.1.85, 2.3.1.86, 2.3.1.179, 2.3.1.- | XP_002551645.1 | -
butyryl-[acyl-carrier protein]:malonyl-[acyl-carrier-protein] C-acyltransferase (decarboxylating) (2.3.1.41) | butyryl-[acp] + malonyl-[acp] + H+ => 3-oxo-hexanoyl-[acp] + holo-[acp] + CO2 | cytosol | 2.3.1.41, 2.3.1.85, 2.3.1.86, 2.3.1.179, 2.3.1.- | XP_002551645.1 | -
Tetradecanoyl-[acyl-carrier protein]:malonyl-[acyl-carrier-protein] C-acyltransferase (decarboxylating) (2.3.1.86) | tetradecanoyl-[acp] + malonyl-[acp] + H+ => 3-oxo-hexadecanoyl-[acp] + holo-[acp] + CO2 | cytosol | 2.3.1.41, 2.3.1.85, 2.3.1.86, 2.3.1.179, 2.3.1.- | XP_002551645.1 | -
Decanoyl-[acyl-carrier protein]:malonyl-[acyl-carrier-protein] C-acyltransferase (decarboxylating) (2.3.1.41)_1_0_1_1_1_1_0_1_1_1_1_0_1_1_1_1_0_1_1_1_1_0_1_1_1 | decanoyl-[acp] + malonyl-[acp] => 3-oxo-dodecanoyl-[acp] + holo-[acp] + CO2 + H+ | cytosol | 2.3.1.41, 2.3.1.85, 2.3.1.86, 2.3.1.179, 2.3.1.- | XP_002551645.1 | -
acetyl-CoA:carbon-dioxide ligase (ADP-forming) (6.4.1.2) | acetyl-CoA(4-) + ATP(4-) + hydrogencarbonate => ADP(3-) + H+ + malonyl-CoA(5-) + phosphate | mitochondrion | 6.4.1.2, 6.3.4.14 | XP_002551722.1 | -
Malonyl-CoA:[acyl-carrier-protein] S-malonyltransferase (2.3.1.39|2.3.1.85|2.3.1.86|2.3.1.-) | holo-[acp] + malonyl-CoA(5-) <=> coenzyme A(4-) + malonyl-[acp] | mitochondrion | 2.3.1.39, 2.3.1.85, 2.3.1.86, 2.3.1.- | XP_002553365.1 | -
[acyl-carrier-protein] S-acetyltransferase (2.3.1.38) | holo-[acp] + acetyl-CoA(4-) <=> acetyl-[acp] + coenzyme A(4-) + H+ | mitochondrion | 2.3.1.38, 2.3.1.85, 2.3.1.86, 2.3.1.- | XP_002553365.1 | -
fatty-acyl-CoA synthase (2.3.1.41|2.3.1.85|2.3.1.86|2.3.1.179|2.3.1.-) | acetyl-[acp] + H+ + malonyl-[acp] => holo-[acp] + acetoacetyl-[acp] + CO2 | mitochondrion | 2.3.1.41, 2.3.1.85, 2.3.1.86, 2.3.1.179, 2.3.1.- | XP_002551645.1 | -
[acyl-carrier-protein] S-acyltransferase (3.1.38|2.3.1.85|2.3.1.86|2.3.1.-) | butyryl-[acp] + coenzyme A(4-) <=> holo-[acp] + butyryl-CoA(4-) | mitochondrion | 2.3.1.38, 2.3.1.85, 2.3.1.86, 2.3.1.- | XP_002553365.1 | -
[acyl-carrier-protein] S-acyltransferase (2.3.1.38|2.3.1.39) | decanoyl-[acp] + coenzyme A(4-) <=> holo-[acp] + decanoyl-CoA | mitochondrion | 2.3.1.38, 2.3.1.85, 2.3.1.86, 2.3.1.- | XP_002553365.1 | -
[acyl-carrier-protein] S-acyltransferase (2.3.1.38|2.3.1.39) | dodecanoyl-[acp] + coenzyme A(4-) <=> holo-[acp] + dodecanoyl-CoA | mitochondrion | 2.3.1.38, 2.3.1.85, 2.3.1.86, 2.3.1.- | XP_002553365.1 | -
[acyl-carrier-protein] S-acyltransferase (2.3.1.38|2.3.1.39) | palmitoyl-[acp] + coenzyme A(4-) <=> holo-[acp] + palmitoyl-CoA(4-) | mitochondrion | 2.3.1.38, 2.3.1.85, 2.3.1.86, 2.3.1.- | XP_002553365.1 | -
[acyl-carrier-protein] S-acyltransferase (2.3.1.38|2.3.1.39) | hexanoyl-[acp] + coenzyme A(4-) <=> holo-[acp] + hexanoyl-CoA(4-) | mitochondrion | 2.3.1.38, 2.3.1.85, 2.3.1.86, 2.3.1.- | XP_002553365.1 | -
[acyl-carrier-protein] S-acyltransferase (2.3.1.38|2.3.1.39) | octanoyl-[acp] + coenzyme A(4-) <=> holo-[acp] + octanoyl-CoA(4-) | mitochondrion | 2.3.1.38, 2.3.1.85, 2.3.1.86, 2.3.1.- | XP_002553365.1 | -
[acyl-carrier-protein] S-acyltransferase (2.3.1.38|2.3.1.39) | tetradecanoyl-[acp] + coenzyme A(4-) <=> holo-[acp] + myristoyl-CoA(4-) | mitochondrion | 2.3.1.38, 2.3.1.85, 2.3.1.86, 2.3.1.- | XP_002553365.1 | -
[acyl-carrier-protein] S-acyltransferase (2.3.1.38|2.3.1.39)_0_1_1_1_1_0_1_1_1_1_0_1_1_1_1_0_1_1_1_1_0_1_1_1_1 | stearoyl-[acp] + coenzyme A(4-) <=> stearoyl-CoA(4-) + holo-[acp] | mitochondrion | 2.3.1.38, 2.3.1.85, 2.3.1.86, 2.3.1.- | XP_002553365.1 | -
3-oxoacyl-[acyl-carrier-protein] reductase (1.1.1.100) | acetoacetyl-[acp] + NADPH(4-) => (R)-3-hydroxy-butanoyl-[acp] + NADP(3-) | mitochondrion | 1.1.1.100 | XP_002551802.1 or XP_002553078.1 | -
Decanoyl-[acyl-carrier protein]:malonyl-[acyl-carrier-protein] C-acyltransferase (decarboxylating) (2.3.1.41) | decanoyl-[acp] + malonyl-[acp] => 3-oxo-dodecanoyl-[acp] + holo-[acp] + CO2 + H+ | mitochondrion | 2.3.1.41, 2.3.1.85, 2.3.1.86, 2.3.1.179, 2.3.1.- | XP_002551645.1 | -
butyryl-[acyl-carrier protein]:malonyl-[acyl-carrier-protein] C-acyltransferase (decarboxylating) (2.3.1.41) | butyryl-[acp] + malonyl-[acp] + H+ => 3-oxo-hexanoyl-[acp] + holo-[acp] + CO2 | mitochondrion | 2.3.1.41, 2.3.1.85, 2.3.1.86, 2.3.1.179, 2.3.1.- | XP_002551645.1 | -
Tetradecanoyl-[acyl-carrier protein]:malonyl-[acyl-carrier-protein] C-acyltransferase (decarboxylating) (2.3.1.86) | tetradecanoyl-[acp] + malonyl-[acp] + H+ => 3-oxo-hexadecanoyl-[acp] + holo-[acp] + CO2 | mitochondrion | 2.3.1.41, 2.3.1.85, 2.3.1.86, 2.3.1.179, 2.3.1.- | XP_002551645.1 | -
enoyl-CoA hydratase (4.2.1.-|2.3.1.-)_1_0_1_1_1_1_0_1_1_1_1_0_1_1_1_1_0_1_1_1_1_0_1_1_1 | (R)-3-hydroxy-dodecanoyl-[acp] + 2 H+ => H2O + (2E)-dodecenoyl-[acp] | cytosol | 4.2.1.-, 2.3.1.- | - | -
enoyl-CoA hydratase (4.2.1.-|2.3.1.-)_0_1_1_1_1_0_1_1_1_1_0_1_1_1_1_0_1_1_1_1_0_1_1_1_1 | (R)-3-hydroxy-stearoyl-[acp] + 2 H+ => H2O + (2E)-octadecenoyl-[acp] | mitochondrion | 4.2.1.-, 2.3.1.- | - | -

Subsystem: Fatty acid biosynthesis